Path2Models BMID000000140853: alpha-Linolenic acid metabolism
Organism: Solibacter usitatus (strain Ellin6076)
9 reactions and 14 genes.
The model assigns no subsystems; reactions are grouped by the KEGG pathway of their KEGG reaction, so a group may be only a fragment of its pathway. Arrows are two-way because the pipeline did not curate directions.

- CoA + OPC4-3-ketoacyl-CoA <-> acetyl-CoA(4-) + jasmonoyl-CoA in the intracellular. R07899 (EC 2.3.1.16), encoded by Acid_0251 or Acid_5545 or Acid_5695 or MetaCyc_GHSK_6630_MONOMER or MetaCyc_GHSK_254_MONOMER or MetaCyc_GHSK_5588_MONOMER or MetaCyc_GHSK_5738_MONOMER.
- CoA + OPC6-3-ketoacyl-CoA <-> acetyl-CoA(4-) + OPC4-CoA in the intracellular. R07895 (EC 2.3.1.16), encoded by Acid_0251 or Acid_5545 or Acid_5695 or MetaCyc_GHSK_6630_MONOMER or MetaCyc_GHSK_254_MONOMER or MetaCyc_GHSK_5588_MONOMER or MetaCyc_GHSK_5738_MONOMER.
- CoA + OPC8-3-ketoacyl-CoA <-> acetyl-CoA(4-) + OPC6-CoA in the intracellular. R07891 (EC 2.3.1.16), encoded by Acid_0251 or Acid_5545 or Acid_5695 or MetaCyc_GHSK_6630_MONOMER or MetaCyc_GHSK_254_MONOMER or MetaCyc_GHSK_5588_MONOMER or MetaCyc_GHSK_5738_MONOMER.
- H2O + OPC6-trans-2-enoyl-CoA <-> OPC6-3-hydroxyacyl-CoA in the intracellular. R07893 (EC 4.2.1.17, 4.2.1.74), encoded by MetaCyc_GHSK_258_MONOMER or MetaCyc_GHSK_4464_MONOMER or MetaCyc_GHSK_6269_MONOMER or MetaCyc_GHSK_7409_MONOMER.
- H(+) + NADH(2-) + OPC6-3-ketoacyl-CoA <-> OPC6-3-hydroxyacyl-CoA + NAD(+) in the intracellular. R07894 (EC 1.1.1.211, 1.1.1.35), encoded by MetaCyc_GHSK_1115_MONOMER or MetaCyc_GHSK_5589_MONOMER or MetaCyc_GHSK_5739_MONOMER.
- H(+) + NADH(2-) + OPC4-3-ketoacyl-CoA <-> OPC4-3-hydroxyacyl-CoA + NAD(+) in the intracellular. R07898 (EC 1.1.1.211, 1.1.1.35), encoded by MetaCyc_GHSK_1115_MONOMER or MetaCyc_GHSK_5589_MONOMER or MetaCyc_GHSK_5739_MONOMER.
- H2O + OPC4-trans-2-enoyl-CoA <-> OPC4-3-hydroxyacyl-CoA in the intracellular. R07897 (EC 4.2.1.17, 4.2.1.74), encoded by MetaCyc_GHSK_258_MONOMER or MetaCyc_GHSK_4464_MONOMER or MetaCyc_GHSK_6269_MONOMER or MetaCyc_GHSK_7409_MONOMER.
- H(+) + NADH(2-) + OPC8-3-ketoacyl-CoA <-> OPC8-3-hydroxyacyl-CoA + NAD(+) in the intracellular. R07890 (EC 1.1.1.211, 1.1.1.35), encoded by MetaCyc_GHSK_1115_MONOMER or MetaCyc_GHSK_5589_MONOMER or MetaCyc_GHSK_5739_MONOMER.
- H2O + OPC8-trans-2-enoyl-CoA <-> OPC8-3-hydroxyacyl-CoA in the intracellular. R07889 (EC 4.2.1.17, 4.2.1.74), encoded by MetaCyc_GHSK_258_MONOMER or MetaCyc_GHSK_4464_MONOMER or MetaCyc_GHSK_6269_MONOMER or MetaCyc_GHSK_7409_MONOMER.

Genes: Acid_0251, Acid_5545, Acid_5695, MetaCyc_GHSK_6630_MONOMER, MetaCyc_GHSK_254_MONOMER, MetaCyc_GHSK_5588_MONOMER, MetaCyc_GHSK_5738_MONOMER, MetaCyc_GHSK_258_MONOMER, MetaCyc_GHSK_4464_MONOMER, MetaCyc_GHSK_6269_MONOMER, MetaCyc_GHSK_7409_MONOMER, MetaCyc_GHSK_1115_MONOMER, MetaCyc_GHSK_5589_MONOMER, MetaCyc_GHSK_5739_MONOMER